CoA synthesis in Bacillus mycoides CER057
Subsystem of AGORA2 Bacillus mycoides CER057, a genome-scale metabolic model of Bacillus mycoides CER057, version 2.01. It holds 12 reactions and 18 genes.

reaction | equation | compartment | EC | gene rule | PMID
ACPS1: acyl-carrier protein synthase | apoprotein + Coenzyme A -> acyl carrier protein + proton + adenosine 3,5-bismonophosphate(4-) | cytosol | 2.7.8.7 | IEW_RS00825 | -
r0578: ATP:Pantothenate 4-Phosphotransferase | ATP + pantetheine <-> ADP + proton + Pantetheine 4-phosphate | cytosol | 2.7.1.33 | 1053198.3.2712_8.peg or 1053198.3.5433_9.peg | -
PTPAT: Phosphopantetheine Adenylyltransferase (Ec 2.7.7.3) | ATP + proton + Pantetheine 4-phosphate -> Dephospho-CoA + Diphosphate | cytosol | - | 1053198.3.306_16.peg or 1053198.3.3818_15.peg | -
DPCOAK: Dephospho Coenzyme A Kinase | ATP + Dephospho-CoA -> ADP + Coenzyme A + proton | cytosol | 2.7.1.24 | 1053198.3.4466_12.peg | -
2DHPL: 2 dehydropantoate formaldehyde lyase 3 methyl 2 oxobutanoate forming | 2-Dehydropantoate <-> 3-methyl-2-oxobutanoate + formaldehyde | cytosol | - | IEW_RS01125 | -
MOHMT: 3-methyl-2-oxobutanoate hydroxymethyltransferase | 3-methyl-2-oxobutanoate + Water + 5,10-Methylenetetrahydrofolate -> 2-Dehydropantoate + 5,6,7,8-Tetrahydrofolate | cytosol | 2.1.2.11 | 1053198.3.1412.peg | -
DPR: 2-dehydropantoate 2-reductase | 2-Dehydropantoate + proton + Nicotinamide adenine dinucleotide phosphate - reduced -> Nicotinamide adenine dinucleotide phosphate + (R)-Pantoate | cytosol | 1.1.1.169 | 1053198.3.1695.peg or 1053198.3.3112.peg or 1053198.3.3809.peg | -
PANTS: pantothenate synthase | beta-alanine + ATP + (R)-Pantoate -> AMP + proton + (R)-Pantothenate + Diphosphate | cytosol | 6.3.2.1 | 1053198.3.1413.peg | -
PNTK: Pantothenate Kinase | ATP + (R)-Pantothenate -> D-4-Phosphopantothenate + ADP + proton | cytosol | 2.7.1.33 | 1053198.3.2712_8.peg or 1053198.3.5433_9.peg | -
PPNCL3: Phosphopantothenate-Cysteine Ligase | D-4-Phosphopantothenate + ATP + L-cysteine -> N-((R)-4-Phosphopantothenoyl)-L-cysteine + AMP + proton + Diphosphate | cytosol | 6.3.2.-, 6.3.2.5 | IEW_RS14995 or IEW_RS13325 or IEW_RS18230 | -
PPCDC: Phosphopantothenoylcysteine Decarboxylase | N-((R)-4-Phosphopantothenoyl)-L-cysteine + proton -> Carbon dioxide + Pantetheine 4-phosphate | cytosol | 4.1.1.36 | 1053198.3.3087.peg or 1053198.3.3755.peg | -
r0671: (R)-4-Phosphopantothenate:L-Cysteine Ligase Ec:6.3.2.5 | D-4-Phosphopantothenate + CTP + L-cysteine -> N-((R)-4-Phosphopantothenoyl)-L-cysteine + CMP + proton + Diphosphate | cytosol | 6.3.2.5 | 1053198.3.2733.peg or 1053198.3.3087.peg or 1053198.3.3755.peg | -

Genes: IEW_RS01125, IEW_RS00825, 1053198.3.4466_12.peg, 1053198.3.1695.peg, 1053198.3.3112.peg, 1053198.3.3809.peg, 1053198.3.1412.peg, 1053198.3.1413.peg, 1053198.3.2712_8.peg, 1053198.3.5433_9.peg, 1053198.3.3087.peg, 1053198.3.3755.peg, IEW_RS14995, IEW_RS13325, IEW_RS18230, 1053198.3.306_16.peg, 1053198.3.3818_15.peg, 1053198.3.2733.peg